AGORA2 Helicobacter pylori Aklavik86: Pentose phosphate pathway
Organism: Helicobacter pylori Aklavik86
20 reactions and 15 genes.
Reactions are grouped by the subsystem they have in other AGORA2 strains.

1. arabinose isomerase (ARABI), EC 5.3.1.3
   D-Arabinose <-> D-ribulose  (cytoplasm)

2. D-ribulokinase (reversible) (RBK_Dr), EC 2.7.1.16, 2.7.1.47
   ATP + D-ribulose <-> ADP + H+ + D-ribulose 5-phosphate(2-)  (cytoplasm)

3. Ribulose 5-Phosphate 3-Epimerase (RPE), EC 5.1.3.1
   D-ribulose 5-phosphate(2-) <-> D-xylulose 5-phosphate(2-)  (cytoplasm)
   Genes: WP_015086564.1 or HPAKL86_RS00385

4. D-xylulose-5-phosphate:thiamin diphosphate glycolaldehydetransferase (TDPGAT)
   H+ + Thiamine diphosphate + D-xylulose 5-phosphate(2-) <-> alpha,beta-Dihydroxyethyl-ThDP + Glyceraldehyde 3-phosphate  (cytoplasm)
   Genes: WP_015087100.1

5. Transaldolase (TALA), EC 2.2.1.2
   Glyceraldehyde 3-phosphate + Sedoheptulose 7-phosphate <-> D-Erythrose 4-phosphate + D-Fructose 6-phosphate  (cytoplasm)
   Genes: 1055532.3.97_41.peg

6. Sedoheptulose 1,7-bisphosphate D-glyceraldehyde-3-phosphate-lyase (FBA3), EC 4.1.2.13
   Sedoheptulose 1,7-bisphosphate <-> Dihydroxyacetone phosphate + D-Erythrose 4-phosphate  (cytoplasm)
   Genes: HPAKL86_RS06235

7. Transketolase (TKT2), EC 2.2.1.1
   D-Erythrose 4-phosphate + D-xylulose 5-phosphate(2-) <-> D-Fructose 6-phosphate + Glyceraldehyde 3-phosphate  (cytoplasm)
   Genes: 1055532.3.828_42.peg

8. Transketolase (TKT1), EC 2.2.1.1
   alpha-D-Ribose 5-phosphate + D-xylulose 5-phosphate(2-) <-> Glyceraldehyde 3-phosphate + Sedoheptulose 7-phosphate  (cytoplasm)
   Genes: 1055532.3.828_42.peg

9. Ribose-5-Phosphate Isomerase (RPI), EC 5.3.1.6
   alpha-D-Ribose 5-phosphate <-> D-ribulose 5-phosphate(2-)  (cytoplasm)
   Genes: 1055532.3.400_40.peg

10. beta-D-Glucose-6-phosphateNADP+ 1-oxoreductase (G6PBDH), EC 1.1.1.49
   beta-D-glucose 6-phosphate + NADP+ <-> 6-phospho-D-glucono-1,5-lactone + H+ + NADPH  (cytoplasm)
   Genes: 1055532.3.1188_46.peg

11. Glucose 6-Phosphate Dehydrogenase (G6PDH2r), EC 1.1.1.363, 1.1.1.49
   D-Glucose 6-phosphate + NADP+ <-> 6-phospho-D-glucono-1,5-lactone + H+ + NADPH  (cytoplasm)
   Genes: 1055532.3.1188_46.peg

12. 6-Phosphogluconolactonase (PGL), EC 3.1.1.31
   6-phospho-D-glucono-1,5-lactone + H2O -> 6-Phospho-D-gluconate + H+  (cytoplasm)
   Genes: 1055532.3.1189_31.peg

13. 6-phosphogluconate dehydratase (EDD), EC 4.2.1.12
   6-Phospho-D-gluconate -> 2-Dehydro-3-deoxy-D-gluconate 6-phosphate + H2O  (cytoplasm)
   Genes: 1055532.3.1187_2.peg

14. 2-dehydro-3-deoxy-phosphogluconate aldolase (EDA), EC 4.1.2.14
   2-Dehydro-3-deoxy-D-gluconate 6-phosphate -> Glyceraldehyde 3-phosphate + Pyruvate  (cytoplasm)

15. Glucose dehydrogenase (ubiquinone-8 as acceptor), periplasmatic (GLCDepp)
   D-glucose [periplasm] + H2O [periplasm] + Ubiquinone-8 [cytoplasm] -> D-gluconate [periplasm] + H+ [periplasm] + Ubiquinol-8 [cytoplasm]

16. gluconokinase (GNK), EC 2.7.1.12
   ATP + D-gluconate -> 6-Phospho-D-gluconate + ADP + H+  (cytoplasm)

17. ATP:Sedoheptulose 1-Phosphotransferase (HMR_9800), EC 2.7.1.3
   Sedoheptulose + ATP <-> Sedoheptulose 1-phosphate + ADP + H+  (cytoplasm)
   Genes: WP_041200254.1

18. Phosphopentomutase (PPM), EC 5.4.2.-, 5.4.2.2, 5.4.2.7
   alpha-D-Ribose 1-phosphate <-> alpha-D-Ribose 5-phosphate  (cytoplasm)
   Genes: HPAKL86_RS06015 or WP_015087496.1

19. Phosphoribosylpyrophosphate Synthetase (PRPPS), EC 2.7.6.1
   ATP + alpha-D-Ribose 5-phosphate <-> AMP + H+ + 5-Phospho-alpha-D-ribose 1-diphosphate  (cytoplasm)
   Genes: WP_015087332.1 or HPAKL86_RS04980

20. 2-Deoxy-D-Ribose 1-Phosphate 1, 5-Phosphomutase Ec:5.4.2.7 (r0570)
   2-Deoxy-D-ribose 1-phosphate <-> 2-deoxy-D-ribose 5-phosphate(2-)  (cytoplasm)
   Genes: HPAKL86_RS06015 or WP_015087496.1

Genes: 1055532.3.1187_2.peg, HPAKL86_RS06235, 1055532.3.1188_46.peg, WP_041200254.1, 1055532.3.1189_31.peg, HPAKL86_RS06015, WP_015087496.1, WP_015087332.1, HPAKL86_RS04980, WP_015086564.1, HPAKL86_RS00385, 1055532.3.400_40.peg, 1055532.3.97_41.peg, WP_015087100.1, 1055532.3.828_42.peg